One subsystem of Gut microbiome atlas model msp_1191c, a genome-scale metabolic model of Atopobium parvulum (metagenomic species pangenome msp_1191c): 27 reactions.
The model file names no subsystems; reactions are grouped by the subsystem or pathway that their identifiers have in BiGG, VMH, KEGG or MetaCyc, so a group may be only a fragment of its pathway.

1. serine O-acetyltransferase, EC 2.3.1.30
   Acetyl-CoA + L-Serine -> CoA + O-Acetyl-L-serine  (cytosol)

2. O3-Acetyl-L-serine acetate-lyase (adding hydrogen sulfide), EC 2.5.1.47, 2.5.1.65, 4.2.99.8
   H2S + O-Acetyl-L-serine -> Acetate + H+ + L-Cysteine  (cytosol)

3. L-Cysteine L-homocysteine-lyase (deaminating), EC 4.1.99.1, 4.4.1.1, 4.4.1.8
   H2O + L-Cysteine -> NH3 + Pyruvate + H2S  (cytosol)

4. L-Cystine Lysteine-lyase (deaminating), EC 4.4.1.1, 4.4.1.8
   H2O + L-Cystine <-> NH3 + Pyruvate + Thiocysteine  (cytosol)

5. 3-sulfolactate bisulfite-lyase, EC 4.4.1.24
   3-Sulfolactate <-> Pyruvate + Sulfite  (cytosol)

6. O-Acetyl-L-homoserine acetate-lyase (adding methanethiol), EC 2.5.1.49, 4.2.99.8, 4.2.99.10
   H2S + O-Acetyl-L-homoserine -> Acetate + H+ + Homocysteine  (cytosol)

7. 5-Methyltetrahydropteroyltri-L-glutamate:L-homocysteine, EC 2.1.1.14
   5-Methyltetrahydropteroyltri-L-glutamate + Homocysteine -> L-Methionine + Tetrahydropteroyltri-L-glutamate  (cytosol)

8. ATP:L-methione S-adenosyltransferase, EC 2.5.1.6
   H2O + ATP + L-Methionine <-> Phosphate + PPi + S-Adenosyl-L-methionine  (cytosol)

9. S-Adenosyl-L-methionine:DNA (cytosine-5-)-methyltransferase, EC 2.1.1.37
   S-Adenosyl-L-methionine + DNA cytosine -> S-Adenosyl-homocysteine + H+ + DNA 5-methylcytosine  (cytosol)

10. S-Adenosyl-L-homocysteine homocysteinylribohydrolase, EC 3.2.2.9
   H2O + S-Adenosyl-homocysteine <-> Adenine + S-Ribosylhomocysteine  (cytosol)

11. Methylthioadenosine methylthioribohydrolase, EC 3.2.2.16, 3.2.2.9
   H2O + 5-Methylthioadenosine <-> Adenine + 5-Methylthio-D-ribose  (cytosol)

12. 5'-Methylthioadenosine:orthophosphate, EC 2.4.2.28
   Phosphate + H+ + 5-Methylthioadenosine <-> Adenine + methylthioribose-1-phosphate  (cytosol)

13. 5-Methylthio-5-deoxy-D-ribose-1-phosphate ketol-isomerase, EC 5.3.1.23
   methylthioribose-1-phosphate <-> methylthioribulose-1-phosphate  (cytosol)

14. S-Methyl-5-thio-D-ribulose-1-phosphate hydro-lyase, EC 4.2.1.109
   methylthioribulose-1-phosphate -> H2O + 2,3-diketo5-methylthio-1-phosphopentane  (cytosol)

15. L-Cysteine:oxygen oxidoreductase, EC 1.13.11.20
   O2 + L-Cysteine -> H+ + 3-Sulfinoalanine  (cytosol)

16. 3-Sulfino-L-alanine 4-carboxy-lyase, EC 4.1.1.12
   H+ + 3-Sulfinoalanine <-> L-Alanine + Sulfur dioxide  (cytosol)

17. L-Cysteine:2-oxoglutarate aminotransferase, EC 2.6.1.3, 2.6.1.1
   2-Oxoglutarate + L-Cysteine <-> L-Glutamate + Mercaptopyruvate  (cytosol)

18. L-Cysteate:2-oxoglutarate aminotransferase, EC 2.6.1.1
   2-Oxoglutarate + L-Cysteate <-> L-Glutamate + 3-Sulfopyruvate  (cytosol)

19. 3-Sulfino-L-alanine:2-oxoglutarate aminotransferase, EC 2.6.1.1
   L-Glutamate + 3-Sulfinopyruvate -> 2-Oxoglutarate + 3-Sulfinoalanine  (cytosol)

20. 3-Mercaptolactate:NAD+ oxidoreductase, EC 1.1.1.27
   NADH + H+ + Mercaptopyruvate -> NAD + 3-Mercaptolactate  (cytosol)

21. L-Serine hydro-lyase (deaminating), EC 4.3.1.17
   L-Serine <-> H2O + Dehydroalanine  (cytosol)

22. Acetyl-CoA:L-homoserine O-acetyltransferase, EC 2.3.1.31
   Acetyl-CoA + L-Homoserine -> CoA + O-Acetyl-L-homoserine  (cytosol)

23. O-Acetyl-L-homoserine acetate-lyase (adding methanethiol), EC 2.5.1.49
   H2S2O3 + O-Acetyl-L-homoserine + trdrd -> Acetate + Sulfite + Homocysteine + trdox  (cytosol)

24. Succinyl-CoA:L-homoserine O-succinyltransferase, EC 2.3.1.46
   Succinyl-CoA + L-Homoserine -> CoA + O-Succinyl-L-homoserine  (cytosol)

25. S-Adenosylmethioninamine:putrescine 3-aminopropyltransferase, EC 2.5.1.16
   Putrescine + S-Adenosylmethioninamine -> H+ + 5-Methylthioadenosine + Spermidine  (cytosol)

26. S-Adenosylmethioninamine:putrescine 3-aminopropyltransferase, EC 2.5.1.16, 2.5.1.22
   Spermidine + S-Adenosylmethioninamine -> H+ + 5-Methylthioadenosine + Spermine  (cytosol)

27. L-methionine:oxidized-thioredoxin S-oxidoreductase, EC 1.8.4.13, 1.8.4.14
   L-Methionine S-oxide + trdrd -> H2O + L-Methionine + trdox  (cytosol)

Subsystem: Cysteine and methionine metabolism